One subsystem of AGORA2 Escherichia coli P0304816 2, a genome-scale metabolic model of Escherichia coli P0304816 2, version 2.01: 36 reactions and 23 genes.

1. Ethanolamine ammonia-lyase, EC 4.3.1.7
   Ethanolamine → Acetaldehyde + Ammonium  (cytosol)
   Genes: ECP03048162_RS15290 or ECP03048162_RS15285
   Rhea 15316; KEGG R00749; MetaNetX MNXR97968

2. glucosamine-1-phosphate N-acetyltransferase, EC 2.3.1.157
   Acetyl-CoA + D-Glucosamine 1-phosphate → N-Acetyl-D-glucosamine 1-phosphate + CoA + H+  (cytosol)
   Genes: 1116178.3.4395_5_4.peg
   MetaNetX MNXR2417

3. glutamine synthetase (uaaAgld), EC 6.3.1.2
   ATP + Ammonium + Undecaprenyl-diphospho-N-acetylmuramoyl-(N-acetylglucosamine)-L-alanyl-D-glutamyl-L-lysyl-D-alanyl-D-alanine → ADP + H+ + phosphate + Undecaprenyl-diphospho-N-acetylmuramoyl-(N-acetylglucosamine)-L-alanyl-D-glutaminyl-L-lysyl-D-alanyl-D-alanine  (cytosol)
   Genes: ECP03048162_RS23155
   MetaNetX MNXR83019

4. 3-hydroxybutyryl-CoA dehydrogenase, EC 1.1.1.157
   3-hydroxyadipyl-CoA + NAD+ → 2 H+ + NADH + 3-Oxoadipyl-CoA  (cytosol)

5. Hexadecanoyl(palmitoyl)-glycerol-3-phosphate O-acyltransferase
   Glycerol 3-phosphate + fa6coa,Iso-C16:0 CoA Isohexadecanoyl-CoA ⇌ 1-hexadecanoyl-sn-glycerol 3-phosphate + CoA  (cytosol)
   Genes: ECP03048162_RS24140 or (ECP03048162_RS19240 and ECP03048162_RS08415)
   MetaNetX MNXR80496

6. phosphoglucosamine mutase, EC 5.4.2.10
   D-Glucosamine 1-phosphate ⇌ D-Glucosamine 6-phosphate  (cytosol)
   Genes: 1116178.3.3865_3.peg
   MetaNetX MNXR4183

7. Stearoyl-glycerol-3-phosphate O-acyltransferase
   Glycerol 3-phosphate + Stearoyl-CoA (n-C18:0CoA) → 1-octadecanoyl-sn-glycerol 3-phosphate + CoA  (cytosol)
   Genes: ECP03048162_RS24140 or (ECP03048162_RS19240 and ECP03048162_RS08415)
   MetaNetX MNXR92341

8. Tetradecanoyl-CoA(myristoyl)-glycerol-3-phosphate O-acyltransferase
   Glycerol 3-phosphate + Tetradecanoyl-CoA (n-C14:0CoA) ⇌ 1-tetradecanoyl-sn-glycerol 3-phosphate + CoA  (cytosol)
   Genes: ECP03048162_RS24140 or (ECP03048162_RS19240 and ECP03048162_RS08415)
   MetaNetX MNXR28660

9. dTDP-4-amino-4,6-dideoxy-D-glucose transaminase, EC 2.6.1.59
   dTDP-4-dehydro-6-deoxy-alpha-D-glucose(2-) + L-glutamate → 2-Oxoglutarate + dTDP-4-amino-4,6-dideoxy-D-galactose  (cytosol)
   Genes: ECP03048162_RS22800
   MetaNetX MNXR76035

10. dTDP-4-amino-4,6-dideoxy-D-glucose acetyltransferase, EC 2.3.1.210
   Acetyl-CoA + dTDP-4-amino-4,6-dideoxy-D-galactose → CoA + dTDP-4-acetamido-4,6-dideoxy-D-galactose + H+  (cytosol)
   Genes: ECP03048162_RS22795
   MetaNetX MNXR94268

11. DTDP-4-Dehydrorhamnose 3, 5-Epimerase, EC 5.1.3.13
   dTDP-4-dehydro-6-deoxy-alpha-D-glucose(2-) → dTDP-4-dehydro-6-deoxy-L-mannose(2-)  (cytosol)
   Genes: ECP03048162_RS13325
   MetaNetX MNXR74752

12. myristoyl-lipoteichoic acid synthesis (n=24), linked, N-acetylglucosamine substituted, EC 2.7.8.-
   Myristoyllipoteichoic acid (n=24), linked, unsubstituted + 24 UDP-N-acetyl-alpha-D-glucosamine(2-) ⇌ 24 H+ + Myristoyllipoteichoic acid (n=24), linked, N-acetyl-D-glucosamine + 24 UDP  (cytosol)
   Genes: ECP03048162_RS22765
   MetaNetX MNXR67455

13. palmitoyl-lipoteichoic acid synthesis (n=24), linked, N-acetylglucosamine substituted, EC 2.7.8.-
   Palmitoyllipoteichoic acid (n=24), linked, unsubstituted + 24 UDP-N-acetyl-alpha-D-glucosamine(2-) ⇌ 24 H+ + Palmitoyllipoteichoic acid (n=24), linked, N-acetyl-D-glucosamine + 24 UDP  (cytosol)
   Genes: ECP03048162_RS22765
   MetaNetX MNXR67454

14. stearoyl-lipoteichoic acid synthesis (n=24), linked, N-acetylglucosamine substituted, EC 2.7.8.-
   Stearoyllipoteichoic acid (n=24), linked, unsubstituted + 24 UDP-N-acetyl-alpha-D-glucosamine(2-) ⇌ 24 H+ + Stearoyllipoteichoic acid (n=24), linked, N-acetyl-D-glucosamine + 24 UDP  (cytosol)
   Genes: ECP03048162_RS22765
   MetaNetX MNXR67456

15. anteisopentadecanoyl-lipoteichoic acid synthesis (n=24), linked, N-acetylglucosamine substituted, EC 2.7.8.-
   Anteisopentadecanoyllipoteichoic acid (n=24), linked, unsubstituted + 24 UDP-N-acetyl-alpha-D-glucosamine(2-) ⇌ Anteisopentadecanoyllipoteichoic acid (n=24), linked, N-acetyl-D-glucosamine + 24 H+ + 24 UDP  (cytosol)
   Genes: ECP03048162_RS22765
   MetaNetX MNXR67461

16. anteisoheptadecanoyl-lipoteichoic acid synthesis (n=24), linked, N-acetylglucosamine substituted, EC 2.7.8.-
   Anteisoheptadecanoyllipoteichoic acid (n=24), linked, unsubstituted + 24 UDP-N-acetyl-alpha-D-glucosamine(2-) ⇌ Anteisoheptadecanoyllipoteichoic acid (n=24), linked, N-acetyl-D-glucosamine + 24 H+ + 24 UDP  (cytosol)
   Genes: ECP03048162_RS22765
   MetaNetX MNXR67458

17. isotetradecanoyl-lipoteichoic acid synthesis (n=24), linked, N-acetylglucosamine substituted, EC 2.7.8.-
   Isotetradecanoyllipoteichoic acid (n=24), linked, unsubstituted + 24 UDP-N-acetyl-alpha-D-glucosamine(2-) ⇌ 24 H+ + Isotetradecanoyllipoteichoic acid (n=24), linked, N-acetyl-D-glucosamine + 24 UDP  (cytosol)
   Genes: ECP03048162_RS22765
   MetaNetX MNXR67459

18. isopentadecanoyl-lipoteichoic acid synthesis (n=24), linked, N-acetylglucosamine substituted, EC 2.7.8.-
   Isopentadecanoyllipoteichoic acid (n=24), linked, unsubstituted + 24 UDP-N-acetyl-alpha-D-glucosamine(2-) ⇌ 24 H+ + Isopentadecanoyllipoteichoic acid (n=24), linked, N-acetyl-D-glucosamine + 24 UDP  (cytosol)
   Genes: ECP03048162_RS22765
   MetaNetX MNXR67460

19. isohexadecanoyl-lipoteichoic acid synthesis (n=24), linked, N-acetylglucosamine substituted, EC 2.7.8.-
   Isohexadecanoyllipoteichoic acid (n=24), linked, unsubstituted + 24 UDP-N-acetyl-alpha-D-glucosamine(2-) ⇌ 24 H+ + Isohexadecanoyllipoteichoic acid (n=24), linked, N-acetyl-D-glucosamine + 24 UDP  (cytosol)
   Genes: ECP03048162_RS22765
   MetaNetX MNXR67462

20. isoheptadecanoyl-lipoteichoic acid synthesis (n=24), linked, N-acetylglucosamine substituted, EC 2.7.8.-
   Isoheptadecanoyllipoteichoic acid (n=24), linked, unsubstituted + 24 UDP-N-acetyl-alpha-D-glucosamine(2-) ⇌ 24 H+ + Isoheptadecanoyllipoteichoic acid (n=24), linked, N-acetyl-D-glucosamine + 24 UDP  (cytosol)
   Genes: ECP03048162_RS22765
   MetaNetX MNXR67457

21. UDP-N-acetylenolpyruvoylglucosamine reductase, EC 1.1.1.158
   H+ + NADPH + UDP-N-acetyl-3-O-(1-carboxyvinyl)-D-glucosamine → NADP+ + UDP-N-acetylmuramate  (cytosol)
   Genes: ECP03048162_RS23755
   MetaNetX MNXR55988

22. UDP-N-acetylmuramoyl-L-alanine synthetase, EC 6.3.2.8
   L-alanine + ATP + UDP-N-acetylmuramate → ADP + H+ + phosphate + UDP-N-acetylmuramoyl-L-alanine  (cytosol)
   Genes: ECP03048162_RS02475
   MetaNetX MNXR55986

23. UDP-N-acetylmuramoyl-L-alanyl-D-glutamate synthetase, EC 6.3.2.9
   ATP + D-Glutamate + UDP-N-acetylmuramoyl-L-alanine → ADP + H+ + phosphate + UDP-N-acetylmuramoyl-L-alanyl-D-glutamate  (cytosol)
   Genes: ECP03048162_RS02460
   MetaNetX MNXR5205

24. UDP-N-acetylmuramoyl-L-alanyl-D-glutamyl-meso-2,6-diaminopimelate synthetase, EC 6.3.2.13
   meso-2,6-Diaminoheptanedioate + ATP + UDP-N-acetylmuramoyl-L-alanyl-D-glutamate → ADP + H+ + phosphate + UDP-N-acetylmuramoyl-L-alanyl-D-gamma-glutamyl-meso-2,6-diaminopimelate  (cytosol)
   Genes: ECP03048162_RS02445
   MetaNetX MNXR5186

25. UDP-N-acetylmuramoyl-L-alanyl-D-glutamyl-meso-2,6-diaminopimeloyl-D-alanyl-D-alanine synthetase, EC 6.3.2.15
   D-Alanyl-D-alanine + ATP + UDP-N-acetylmuramoyl-L-alanyl-D-gamma-glutamyl-meso-2,6-diaminopimelate → ADP + H+ + phosphate + UDP-N-acetylmuramoyl-L-alanyl-D-glutamyl-meso-2,6-diaminopimeloyl-D-alanyl-D-alanine  (cytosol)
   MetaNetX MNXR5251

26. phospho-N-acetylmuramoyl-pentapeptide-transferase (meso-2,6-diaminopimelate), EC 2.7.8.13
   Undecaprenyl phosphate + UDP-N-acetylmuramoyl-L-alanyl-D-glutamyl-meso-2,6-diaminopimeloyl-D-alanyl-D-alanine → Undecaprenyl-diphospho-N-acetylmuramoyl-L-alanyl-D-glutamyl-meso-2,6-diaminopimeloyl-D-alanyl-D-alanine + UMP  (cytosol)
   Genes: ECP03048162_RS02455
   MetaNetX MNXR4101

27. UDP-N-acetylglucosamine-N-acetylmuramyl-(pentapeptide)pyrophosphoryl-undecaprenol N-acetylglucosamine transferase, EC 2.4.1.227
   UDP-N-acetyl-alpha-D-glucosamine(2-) + Undecaprenyl-diphospho-N-acetylmuramoyl-L-alanyl-D-glutamyl-meso-2,6-diaminopimeloyl-D-alanyl-D-alanine → H+ + Undecaprenyl-diphospho-N-acetylmuramoyl-(N-acetylglucosamine)-L-ala-D-glu-meso-2,6-diaminopimeloyl-D-ala-D-ala + UDP  (cytosol)
   Genes: ECP03048162_RS02470
   MetaNetX MNXR55985

28. glutamine synthetase (uaagmda), EC 6.3.1.2
   ATP + Ammonium + Undecaprenyl-diphospho-N-acetylmuramoyl-(N-acetylglucosamine)-L-ala-D-glu-meso-2,6-diaminopimeloyl-D-ala-D-ala → ADP + H+ + phosphate + Undecaprenyl-diphospho-N-acetylmuramoyl-(N-acetylglucosamine)-L-alanyl-D-glutaminyl-meso-2,6-diaminopimeloyl-D-alanyl-D-alanine  (cytosol)
   Genes: ECP03048162_RS23155
   MetaNetX MNXR83021

29. Peptidoglycan subunit synthesis
   Peptidoglycan polymer (n-1 subunits) + H+ + Undecaprenyl-diphospho-N-acetylmuramoyl-(N-acetylglucosamine)-L-ala-D-glu-meso-2,6-diaminopimeloyl-D-ala-D-ala → Peptidoglycan polymer (n subunits) + CO2 + Undecaprenyl diphosphate  (cytosol)
   Genes: ECP03048162_RS02770 or ECP03048162_RS20670
   MetaNetX MNXR67415

30. undecaprenyl-diphosphatase, EC 3.6.1.27
   H2O + Undecaprenyl diphosphate → H+ + phosphate + Undecaprenyl phosphate  (cytosol)
   Genes: ECP03048162_RS19230
   MetaNetX MNXR55989

31. UDP-N-acetylglucosamine:undecaprenylphosphate N-acetylglucosamine -1-phosphate transferase, EC 2.7.8.33
   UDP-N-acetyl-alpha-D-glucosamine(2-) + Undecaprenyl phosphate → UMP + Undecaprenyl diphospho N-acetyl-glucosamine  (cytosol)
   Genes: ECP03048162_RS22765
   MetaNetX MNXR81467

32. phospho-N-acetylmuramoyl-pentapeptide-transferase (gamma-glutamate), EC 2.7.8.13
   UDP-N-acetylmuramoyl-L-alanyl-gamma-D-glutamyl-L-lysyl-D-alanyl-D-alanine + Undecaprenyl phosphate → Undecaprenyl-diphospho-N-acetylmuramoyl-L-alanyl-gamma-D-glutamyl-L-lysyl-D-alanyl-D-alanine + UMP  (cytosol)
   Genes: ECP03048162_RS02455
   MetaNetX MNXR55822

33. UDP-N-acetylglucosamine-N-acetylmuramyl-(pentapeptide)pyrophosphoryl-undecaprenol N-acetylglucosamine transferase, EC 2.4.1.227
   Undecaprenyl-diphospho-N-acetylmuramoyl-L-alanyl-gamma-D-glutamyl-L-lysyl-D-alanyl-D-alanine + UDP-N-acetyl-alpha-D-glucosamine(2-) → H+ + Undecaprenyl-diphospho-N-acetylmuramoyl-(N-acetylglucosamine)-L-alanyl-gamma-D-glutamyl-L-lysyl-D-alanyl-D-alanine + UDP  (cytosol)
   Genes: ECP03048162_RS02470
   MetaNetX MNXR55984

34. glutamine synthetase (uaaGgla), EC 6.3.1.2
   ATP + Ammonium + Undecaprenyl-diphospho-N-acetylmuramoyl-(N-acetylglucosamine)-L-alanyl-gamma-D-glutamyl-L-lysyl-D-alanyl-D-alanine → ADP + H+ + phosphate + Undecaprenyl-diphospho-N-acetylmuramoyl-(N-acetylglucosamine)-L-alanyl-D-isoglutaminyl-L-lysyl-D-alanyl-D-alanine  (cytosol)
   Genes: ECP03048162_RS23155
   MetaNetX MNXR83020

35. Undecaprenyl diphosphate synthase, EC 2.5.1.31
   Farnesyl diphosphate + 8 Isopentenyl diphosphate → 8 Diphosphate + Undecaprenyl diphosphate  (cytosol)
   Genes: ECP03048162_RS02885
   MetaNetX MNXR55990

36. URFGTT, EC 2.1.1.-
   2-Octaprenyl-6-methoxy-1,4-benzoquinone + S-Adenosyl-L-methionine → 2-Octaprenyl-3-methyl-6-methoxy-1,4-benzoquinone + S-Adenosyl-L-homocysteine + H+  (cytosol)
   Genes: 1116178.3.4493_13.peg
   MetaNetX MNXR56039

Subsystem: Cell wall biosynthesis